A KEGG organism pathway
Organism: Rickettsia prowazekii Breinl (Prokaryotes > Bacteria > Alphaproteobacteria > Rickettsia)
The steps and any description are KEGG's general ones. This genome's genes are matched to them by orthology.

[Reactions]
Daidzin => Daidzein. Daidzin + H2O <=> Daidzein + beta-D-Glucose (R13051, EC 3.2.1.21). Catalysed by beta-glucosidase: H375_8260.
Genistin => Genistein. Genistin + H2O <=> Genistein + beta-D-Glucose (R13052, EC 3.2.1.21). Catalysed by beta-glucosidase: H375_8260.
Isoquercitrin => Quercetin. Isoquercitrin + H2O <=> Quercetin + beta-D-Glucose (R13065, EC 3.2.1.21). Catalysed by beta-glucosidase: H375_8260.
Naringenin 7-O-beta-D-glucoside => Naringenin. Naringenin 7-O-beta-D-glucoside + H2O <=> Naringenin + beta-D-Glucose (R13081, EC 3.2.1.21). Catalysed by beta-glucosidase: H375_8260.

The pathway described above: Degradation of flavonoids - Rickettsia prowazekii Breinl
KEGG pathway rpl00946
Class: Metabolism > Biosynthesis of other secondary metabolites
